Cardiolipin Biosynthesis CL(i-12:0/a-25:0/i-24:0/a-15:0)[rac] (SMP0427187)

Organism: Mus musculus
Category: Metabolite Pathway / Metabolic

Summary:
Cardiolipin (CL) is an important component of the inner mitochondrial membrane where it constitutes about 20% of the total lipid composition. It is essential for the optimal function of numerous enzymes that are involved in mitochondrial energy metabolism (Wikipedia). Cardiolipin biosynthesis occurs mainly in the mitochondria, but there also exists an alternative synthesis route for CDP-diacylglycerol that takes place in the endoplasmic reticulum. This second route may supplement this pathway. All membrane-localized enzymes are coloured dark green in the image. First, dihydroxyacetone phosphate (or glycerone phosphate) from glycolysis is used by the cytosolic enzyme glycerol-3-phosphate dehydrogenase [NAD(+)] to synthesize sn-glycerol 3-phosphate. Second, the mitochondrial outer membrane enzyme glycerol-3-phosphate acyltransferase esterifies an acyl-group to the sn-1 position of sn-glycerol 3-phosphate to form 1-acyl-sn-glycerol 3-phosphate (lysophosphatidic acid or LPA). Third, the enzyme 1-acyl-sn-glycerol-3-phosphate acyltransferase converts LPA into phosphatidic acid (PA or 1,2-diacyl-sn-glycerol 3-phosphate) by esterifying an acyl-group to the sn-2 position of the glycerol backbone. PA is then transferred to the inner mitochondrial membrane to continue cardiolipin synthesis. Fourth, magnesium-dependent phosphatidate cytidylyltransferase catalyzes the conversion of PA into CDP-diacylglycerol. Fifth, CDP-diacylglycerol--glycerol-3-phosphate 3-phosphatidyltransferase synthesizes phosphatidylglycerophosphate (PGP). Sixth, phosphatidylglycerophosphatase and protein-tyrosine phosphatase dephosphorylates PGP to form phosphatidylglycerol (PG). Last, cardiolipin synthase catalyzes the synthesis of cardiolipin by transferring a phosphatidyl group from a second CDP-diacylglycerol to PG. It requires a divalent metal cation cofactor.

References:
PMID 3027100, PMID 3755721, PMID 3015943, PMID 1721057, PMID 16682971, PMID 16141072